De Novo Triacylglycerol Biosynthesis TG(18:2(9Z,12Z)/18:2(9Z,12Z)/20:4(8Z,11Z,14Z,17Z)) (SMP0024292, PW025167)

Organism: Homo sapiens
Category: Metabolic

Summary:
A triglyceride (TG, triacylglycerol, TAG, or triacylglyceride) is an ester derived from glycerol and three fatty acids. Triglycerides are the main constituents of body fat in humans and other animals, as well as vegetable fat. They are also present in the blood to enable the bidirectional transference of adipose fat and blood glucose from the liver, and are a major component of human skin oils. (Wikipedia) De novo biosynthesis of triglycerides is also known as the phosphatidic acid pathway, and it is mainly associated with the liver and adipose tissue. All membrane-localized enzymes are coloured dark green in the image. First, dihydroxyacetone phosphate (or glycerone phosphate) from glycolysis is used by the cytosolic enzyme glycerol-3-phosphate dehydrogenase [NAD(+)] to synthesize sn-glycerol 3-phosphate. Second, the mitochondrial outer membrane enzyme glycerol-3-phosphate acyltransferase esterifies an acyl-group to the sn-1 position of sn-glycerol 3-phosphate to form 1-acyl-sn-glycerol 3-phosphate (lysophosphatidic acid or LPA). The next three steps are localized to the endoplasmic reticulum membrane. The enzyme 1-acyl-sn-glycerol-3-phosphate acyltransferase converts LPA into phosphatidic acid (1,2-diacyl-sn-glycerol 3-phosphate) by esterifying an acyl-group to the sn-2 position of the glycerol backbone. Next, magnesium-dependent phosphatidate phosphatase catalyzes the conversion of phosphatidic acid into diacylglycerol. Last, the enzyme diacylglycerol O-acyltransferase synthesizes triacylglycerol from diacylglycerol and a fatty acyl-CoA.

Reactions and transport:
1. NADH + Dihydroxyacetone phosphate + Hydrogen Ion => NAD + Glycerol 3-phosphate; catalyst: Glycerol-3-phosphate dehydrogenase [NAD(+)], cytoplasmic (GPD1)
2. Linoleoyl-CoA + Glycerol 3-phosphate => Coenzyme A + LPA(18:2(9Z,12Z)/0:0); catalyst: Glycerol-3-phosphate acyltransferase 1, mitochondrial (GPAM)
3. Linoleoyl-CoA + LPA(18:2(9Z,12Z)/0:0) => Coenzyme A + PA(18:2(9Z,12Z)/18:2(9Z,12Z)); catalyst: 1-acyl-sn-glycerol-3-phosphate acyltransferase alpha (AGPAT1)
4. Water + PA(18:2(9Z,12Z)/18:2(9Z,12Z)) => DG(18:2(9Z,12Z)/18:2(9Z,12Z)/0:0) + Phosphate; catalyst: Phosphatidate phosphatase LPIN1 (LPIN1)
5. DG(18:2(9Z,12Z)/18:2(9Z,12Z)/0:0) + Eicosatetraenoyl-CoA => Coenzyme A + TG(18:2(9Z,12Z)/18:2(9Z,12Z)/20:4(8Z,11Z,14Z,17Z)); catalyst: Diacylglycerol O-acyltransferase 1 (DGAT1)

Linked pathways:
Glycolysis via Dihydroxyacetone phosphate

Proteins:
Glycerol-3-phosphate acyltransferase 1, mitochondrial (GPAM, Q9HCL2); Glycerol-3-phosphate dehydrogenase [NAD(+)], cytoplasmic (GPD1, P21695); 1-acyl-sn-glycerol-3-phosphate acyltransferase alpha (AGPAT1, Q99943); Diacylglycerol O-acyltransferase 1 (DGAT1, O75907); Phosphatidate phosphatase LPIN1 (LPIN1, Q14693)

Metabolites:
Coenzyme A; DG(18:2(9Z,12Z)/18:2(9Z,12Z)/0:0); Dihydroxyacetone phosphate; Eicosatetraenoyl-CoA; Glycerol 3-phosphate; Hydrogen Ion; LPA(18:2(9Z,12Z)/0:0); Linoleoyl-CoA; NAD; NADH; PA(18:2(9Z,12Z)/18:2(9Z,12Z)); Phosphate; TG(18:2(9Z,12Z)/18:2(9Z,12Z)/20:4(8Z,11Z,14Z,17Z)); Water

References:
PMID 18238778, PMID 21873652, PMID 16214399, PMID 8944226, PMID 24549054, PMID 7772607, PMID 14702039, PMID 17974005